Phosphatidylethanolamine Biosynthesis PE(22:4(7Z,10Z,13Z,16Z)/20:3(8Z,11Z,14Z)) (PW133303)

Organism: Mus musculus
Category: Metabolic
Propagated by homology from PW016610

Reactions among these elements:
1. Ethanolamine + Adenosine triphosphate => O-Phosphoethanolamine + Adenosine diphosphate + Hydrogen Ion; catalyst: Choline/ethanolamine kinase (Chka)
2. Cytidine triphosphate + O-Phosphoethanolamine => Pyrophosphate + CDP-ethanolamine; catalyst: Ethanolamine-phosphate cytidylyltransferase (Pcyt2)
3. CDP-ethanolamine + DG(22:4(7Z,10Z,13Z,16Z)/20:3(8Z,11Z,14Z)/0:0) => Cytidine monophosphate + PE(22:4(7Z,10Z,13Z,16Z)/20:3(8Z,11Z,14Z)); catalyst: Choline/ethanolaminephosphotransferase
4. PC(22:4(7Z,10Z,13Z,16Z)/20:3(8Z,11Z,14Z)) + L-Serine => Choline + PS(22:4(7Z,10Z,13Z,16Z)/20:3(8Z,11Z,14Z)); catalyst: Phosphatidylserine synthase
5. PS(22:4(7Z,10Z,13Z,16Z)/20:3(8Z,11Z,14Z)) => PE(22:4(7Z,10Z,13Z,16Z)/20:3(8Z,11Z,14Z)) + Carbon dioxide; catalyst: Phosphatidylserine decarboxylase

Proteins:
Ethanolamine-phosphate cytidylyltransferase (Pcyt2, Q922E4)

Metabolites:
Adenosine diphosphate; Adenosine triphosphate; Carbon dioxide; CDP-ethanolamine; Choline; Cytidine monophosphate; Cytidine triphosphate; DG(22:4(7Z,10Z,13Z,16Z)/20:3(8Z,11Z,14Z)/0:0); Ethanolamine; Hydrogen Ion; L-Serine; O-Phosphoethanolamine; PC(22:4(7Z,10Z,13Z,16Z)/20:3(8Z,11Z,14Z)); PE(22:4(7Z,10Z,13Z,16Z)/20:3(8Z,11Z,14Z)); Phosphatidylcholine; PS(22:4(7Z,10Z,13Z,16Z)/20:3(8Z,11Z,14Z)); Pyrophosphate

Summary:
Phosphatidylethanolamines (PE) are a class of phospholipids that incorporate a phosphoric acid headgroup into a diacylglycerol backbone. They are the second most abundant phospholipid in eukaryotic cell membranes, and contrary to phosphatidylcholine, it is concentrated with phosphatidylserine in the cell membrane's inner leaflet. In Homo sapiens, there exist two phosphatidylethanolamine biosynthesis pathways. In the visualization, all enzymes that are dark green in colour are membrane-localized. The first pathway synthesizes phosphatidylethanolamine from ethanolamine via the Kennedy pathway. First, the cytosol-localized enzyme choline/ethanolamine kinase catalyzes the conversion of choline into phosphocholine. Second, choline-phosphate cytidylyltransferase, localized to the endoplasmic reticulum membrane, catalyzes the conversion of phosphocholine to CDP-choline. Last, choline/ethanolaminephosphotransferase catalyzes phosphatidylcholine biosynthesis from CDP-choline. It requires either magnesium or manganese ions as cofactors. Phosphatidylethanolamine is also synthesized from phosphatidylserine at the mitochondrial inner membrane by phosphatidylserine decarboxylase. Phosphatidylserine, itself, is synthesized using a base-exchange reaction with phosphatidylcholine. This reaction is catalyzed by phosphatidylserine synthase which is located in the endoplasmic reticulum membrane.